One subsystem of 199.901 (emmamglass/PATHGENN), a genome-scale metabolic model of Campylobacter concisus: 14 reactions and 11 genes.
The model file names no subsystems; reactions are grouped by the subsystem or pathway that their identifiers have in BiGG, VMH, KEGG or MetaCyc, so a group may be only a fragment of its pathway.
Gene identifiers with a prefix, such as cco:CCC13826_0279, appear to be sequence matches in KEGG and can belong to other species.

1. Nicotinamide-D-ribonucleotide amidohydrolase, EC 3.5.1.42
   Nicotinamide ribonucleotide + H2O <-> NH3 + Nicotinate ribonucleotide  (cytosol)
   Genes: cco:CCC13826_0279

2. Nicotinate Phosphoribosyltransferase, EC 2.4.2.11
   Nicotinate ribonucleotide + PPi <-> Niacin + PRPP  (cytosol)
   Genes: aaxa:NCTC10138_01451 or cco:CCC13826_2100

3. Nicotinate D-ribonucleoside:orthophosphate ribosyltransferase, EC 2.4.2.1
   Nicotinate D-ribonucleoside + Phosphate <-> H+ + Niacin + Ribose 1-phosphate  (cytosol)
   Genes: ols:Olsu_1422

4. Nicotinamidase, EC 3.5.1.19, 3.5.1.4
   H2O + Nicotinamide <-> NH3 + Niacin  (cytosol)
   Genes: tli:Tlie_0272

5. N-Ribosylnicotinamide:orthophosphate ribosyltransferase, EC 2.4.2.1
   Phosphate + N-Ribosylnicotinamide <-> Nicotinamide + H+ + Ribose 1-phosphate  (cytosol)
   Genes: ols:Olsu_1422

6. Nicotinate D-ribonucleotide phosphohydrolase, EC 3.1.3.5
   H2O + Nicotinate ribonucleotide -> Nicotinate D-ribonucleoside + Phosphate  (cytosol)
   Genes: cco:CCC13826_1575 or bih:BIP78_1623

7. Atp:Nicotinamide-Nucleotide Adenylyltransferase, Nucleus, EC 2.7.7.1, 2.7.7.18
   ATP + Nicotinate ribonucleotide -> PPi + Deamido-NAD  (cytosol)
   Genes: cco:CCC13826_0518

8. Nad(+) Synthetase, EC 6.3.1.5, 6.3.5.1
   Deamido-NAD + ATP + NH3 -> NAD + PPi + AMP + 2 H+  (cytosol)
   Genes: cco:CCC13826_2048

9. Nicotinate Mononucleotide Pyrophosphorylase (Carboxylating), EC 2.4.2.19
   CO2 + PPi + Nicotinate ribonucleotide -> H+ + PRPP + Quinolinate  (cytosol)

10. Glycerone Phosphate:Iminosuccinate Alkyltransferase (Cyclizing), EC 2.5.1.72
   2 H2O + Phosphate + H+ + Quinolinate -> Glycerone-phosphate + Iminoaspartate  (cytosol)

11. Quinolinate Synthase, EC 2.5.1.72
   Glycerone-phosphate + Iminoaspartate -> Quinolinate + 2 H2O + Phosphate + H+  (cytosol)
   Genes: saga:M5M_19155

12. Nicotinamide ribonucleotide phosphohydrolase, EC 3.1.3.5
   H2O + Nicotinamide ribonucleotide <-> N-Ribosylnicotinamide + Phosphate  (cytosol)
   Genes: cco:CCC13826_1575 or bih:BIP78_1623

13. Rxnbwi-19.X, EC 2.7.1.23
   ATP + NAD <-> NADP + ADP + H+  (cytosol)
   Genes: cco:CCC13826_1982

14. Atp:Nicotinamide-Nucleotide Adenylyltransferase, Nucleus, EC 2.7.7.1, 2.7.7.18
   ATP + Nicotinamide ribonucleotide <-> NAD + PPi  (cytosol)
   Genes: cco:CCC13826_0518

Subsystem: Nicotinate and nicotinamide metabolism